Faecalibacterium prausnitzii A2-165 (manuelgloeckler/ncmw): Glycolysis
Organism: Faecalibacterium prausnitzii
19 reactions and 27 genes.

- D-Glycerate 2-phosphate_C3H7O7P <-> 3-Phospho-D-glycerate_C3H7O7P in the cytosol. phosphoglycerate mutase (EC 5.4.2.1), encoded by FAEPRAA2165_00148 and FAEPRAA2165_00304 and FAEPRAA2165_00969.
- ATP_C10H16N5O13P3 + 3-Phospho-D-glycerate_C3H7O7P <-> ADP_C10H15N5O10P2 + 3-Phospho-D-glyceroyl phosphate_C3H8O10P2 in the cytosol. phosphoglycerate kinase (EC 2.7.2.3), encoded by FAEPRAA2165_00971.
- Phosphate_H3O4P + Glyceraldehyde 3-phosphate_C3H7O6P + NAD+_C21H27N7O14P2 <-> H+ + 3-Phospho-D-glyceroyl phosphate_C3H8O10P2 + NADH_C21H29N7O14P2 in the cytosol. glyceraldehyde-3-phosphate dehydrogenase (EC 1.2.1.12), encoded by FAEPRAA2165_00996.
- ATP_C10H16N5O13P3 + D-Fructose 6-phosphate_C6H13O9P <-> ADP_C10H15N5O10P2 + H+ + D-Fructose 1,6-bisphosphate_C6H14O12P2 in the cytosol. phosphofructokinase (EC 2.7.1.11), encoded by FAEPRAA2165_02475 and FAEPRAA2165_02477 and FAEPRAA2165_03485.
- H2O_H2O + D-Fructose 1,6-bisphosphate_C6H14O12P2 -> Phosphate_H3O4P + D-Fructose 6-phosphate_C6H13O9P in the cytosol. fructose-bisphosphatase (EC 3.1.3.11), encoded by FAEPRAA2165_03440.
- D-Glucose 6-phosphate_C6H13O9P <-> D-Fructose 6-phosphate_C6H13O9P in the cytosol. glucose-6-phosphate isomerase (EC 5.3.1.9), encoded by FAEPRAA2165_01712.
- Phosphate_H3O4P + glycogen_C6H10O5 -> D-Glucose 1-phosphate_C6H13O9P in the cytosol. glycogen phosphorylase (EC 2.4.1.1), encoded by FAEPRAA2165_01408 and FAEPRAA2165_03203. Closed in the default model.
- D-Glucose 1-phosphate_C6H13O9P <-> D-Glucose 6-phosphate_C6H13O9P in the cytosol. phosphoglucomutase (EC 5.4.2.2), encoded by FAEPRAA2165_01951.
- ATP_C10H16N5O13P3 + H+ + D-Glucose 1-phosphate_C6H13O9P -> ADPglucose_C16H23N5O15P2 + Diphosphate_H4O7P2 in the cytosol. glucose-1-phosphate adenylyltransferase (EC 2.7.7.27), encoded by FAEPRAA2165_00717 and FAEPRAA2165_00718.
- ADPglucose_C16H23N5O15P2 -> ADP_C10H15N5O10P2 + H+ + glycogen_C6H10O5 in the cytosol. glycogen synthase (ADPGlc) (EC 2.4.1.21), encoded by FAEPRAA2165_00716. Closed in the default model.
- glycogen_C6H10O5 -> branching glycogen_C6H10O5 in the cytosol. 1,4-alpha-glucan branching enzyme (glycogen to  bglycogen) (EC 2.4.1.18), encoded by FAEPRAA2165_00719 and FAEPRAA2165_01813. Closed in the default model.
- Phosphate_H3O4P + branching glycogen_C6H10O5 -> D-Glucose 1-phosphate_C6H13O9P in the cytosol. glycogen phosphorylase (EC 2.4.1.1), encoded by FAEPRAA2165_01408 and FAEPRAA2165_03203. Closed in the default model.
- ADP_C10H15N5O10P2 + H+ + Phosphoenolpyruvate_C3H5O6P -> ATP_C10H16N5O13P3 + Pyruvate_C3H4O3 in the cytosol. pyruvate kinase (EC 2.7.1.40), encoded by FAEPRAA2165_00967.
- ATP_C10H16N5O13P3 + D-Glucose_C6H12O6 -> ADP_C10H15N5O10P2 + H+ + D-Glucose 6-phosphate_C6H13O9P in the cytosol. hexokinase (D-glucose:ATP) (EC 2.7.1.2), encoded by FAEPRAA2165_02443 and FAEPRAA2165_02587.
- D-Fructose 1,6-bisphosphate_C6H14O12P2 <-> Dihydroxyacetone phosphate_C3H7O6P + Glyceraldehyde 3-phosphate_C3H7O6P in the cytosol. fructose-bisphosphate aldolase (EC 4.1.2.13), encoded by FAEPRAA2165_03016.
- Dihydroxyacetone phosphate_C3H7O6P <-> Glyceraldehyde 3-phosphate_C3H7O6P in the cytosol. triose-phosphate isomerase (EC 5.3.1.1), encoded by FAEPRAA2165_00970.
- D-Glycerate 2-phosphate_C3H7O7P <-> H2O_H2O + Phosphoenolpyruvate_C3H5O6P in the cytosol. enolase (EC 4.2.1.11), encoded by FAEPRAA2165_01075.
- H2O_H2O + Arbutin 6-phosphate_C12H17O10P -> D-Glucose 6-phosphate_C6H13O9P + Hydroquinone_C6H6O2 in the cytosol. Arbutin 6-phosphate glucohydrolase (EC 3.2.1.86), encoded by FAEPRAA2165_00425 and FAEPRAA2165_01165.
- H+ + NADP+_C21H28N7O17P3 + 2 Reduced ferredoxin_X <-> NADPH_C21H30N7O17P3 + 2 Oxidized ferredoxin_X in the cytosol. flavodoxin reductase (NADPH) (EC 1.19.1.1, 1.19.1.), encoded by FAEPRAA2165_00731.

Genes: FAEPRAA2165_01712, FAEPRAA2165_02475, FAEPRAA2165_02477, FAEPRAA2165_03485, FAEPRAA2165_03440, FAEPRAA2165_03016, FAEPRAA2165_00970, FAEPRAA2165_00996, FAEPRAA2165_00971, FAEPRAA2165_00148, FAEPRAA2165_00304, FAEPRAA2165_00969, FAEPRAA2165_01075, FAEPRAA2165_00967, FAEPRAA2165_01951, FAEPRAA2165_02443, FAEPRAA2165_02587, FAEPRAA2165_01408, FAEPRAA2165_03203, FAEPRAA2165_00719, FAEPRAA2165_01813, FAEPRAA2165_00716, FAEPRAA2165_00717, FAEPRAA2165_00718, FAEPRAA2165_00731, FAEPRAA2165_00425, FAEPRAA2165_01165